# Exopolysaccharide biosynthesis - Pseudomonas aeruginosa c7447m
KEGG pathway paec00543
Organism: Pseudomonas aeruginosa c7447m (Prokaryotes > Bacteria > other Gammaproteobacteria > Pseudomonas)
Genes are placed on KEGG's reference pathway by orthology. The organism may not use every step.
Class: Metabolism > Glycan biosynthesis and metabolism

Genes
* M802_3661: glycosyltransferase like 2 family protein [K19290; EC 2.4.1.33]
* alg44 (M802_3662): alginate biosynthesis protein Alg44 [K19291; EC 2.4.1.33]
* M802_3668: MBOAT, membrane-bound O-acyltransferase family protein [K19294]
* M802_3669: putative alginate biosynthesis protein AlgJ [K19295]
* M802_3670: alginate O-acetyl transferase AlgF family protein [K19296]
* M802_3666: putative alginate biosynthesis protein AlgX [K19293]
* M802_2300: undecaprenyl-phosphate glucose phosphotransferase [K20997]
* M802_2302: glycosyl transferase 2 family protein [K25205]
* M802_2305: glycosyl transferases group 1 family protein [K20999]
* M802_2307: glycosyl transferases group 1 family protein [K21001]
* M802_2308: glycosyl transferases group 1 family protein [K21002]
* M802_2167: bacterial transferase hexapeptide family protein [K00640; EC 2.3.1.30]
* cysE (M802_3939): serine O-acetyltransferase [K00640; EC 2.3.1.30]
